Pyruvate metabolism in an organism or community that the file does not name
Subsystem of SRR9275565.asm1 (Gibbons-Lab/2021_microbiome_course_data), a genome-scale metabolic model of an organism or community that the file does not name. It holds 17 reactions and 21 genes.
The model file names no subsystems; reactions are grouped by the subsystem or pathway that their identifiers have in BiGG, VMH, KEGG or MetaCyc, so a group may be only a fragment of its pathway.

reaction | equation | compartment | EC | gene rule | PMID
AADb | Acetate + ATP ⇌ Acetyl-adenylate + Diphosphate | cytosol | - | k141_350_28 | -
AADa | Acetyl-adenylate + CoA ⇌ Acetyl-CoA + AMP | cytosol | - | k141_350_28 | -
Acetaldehyde dehydrogenase (acetylating) | Acetaldehyde + CoA + NAD+ ⇌ Acetyl-CoA + H+ + NADH | cytosol | 1.2.1.10 | k141_350_14 or k141_726_100 | -
Phosphotransacetylase | Acetyl-CoA + Phosphate ⇌ Acetyl phosphate + CoA | cytosol | 2.3.1.8 | k141_1194_28 or k141_350_62 | -
Acetate kinase | Acetate + ATP ⇌ Acetyl phosphate + ADP | cytosol | 2.7.2.1, 2.7.2.15 | k141_350_61 or k141_668_152 | -
Succinyl-CoA:acetate CoA transferase | Acetate + Succinyl-CoA ⇌ Acetyl-CoA + Succinate | cytosol | 2.8.3.18 | k141_752_22 | -
Acetyl-CoA synthetase | Acetate + ATP + CoA → Acetyl-CoA + AMP + Diphosphate | cytosol | 6.2.1.1 | k141_350_28 | -
Aldose reductase (acetol) | Acetol cytosol + H+ + NADPH → (S)-Propane-1,2-diol + NADP+ | cytosol | - | k141_656_61 | -
D-Lactaldehyde NAD+ oxidoreductase (glutathione-formylating) | Reduced glutathione + D-Lactaldehyde + NAD+ ⇌ H+ + (R)-S-Lactoylglutathione + NADH | cytosol | - | - | -
D-lactate dehydrogenase | D-Lactate + NAD+ ⇌ H+ + NADH + Pyruvate | cytosol | 1.1.1.28 | k141_712_15 | -
Pyruvate formate lyase | CoA + Pyruvate → Acetyl-CoA + Formate | cytosol | 2.3.1.54 | k141_688_5 or k141_688_6 or k141_944_1 or (k141_688_5 and k141_688_6) | -
Pyruvate flavodoxin oxidoreductase | CoA + Flavodoxin (oxidized) - obsolete + H+ + Pyruvate → Acetyl-CoA + CO2 + Flavodoxin (reduced) - obsolete | cytosol | 1.2.7.-, 1.2.7.1 | k141_388_162 | -
Sodium transport out via ABC system | ATP [cytosol] + H2O [cytosol] + Sodium [cytosol] → ADP [cytosol] + H+ [cytosol] + Sodium [extracellular space] + Phosphate [cytosol] | several | 3.6.3.15, 3.6.3.7 | k141_627_52 or (k141_668_287 and k141_668_288) | -
Oxaloacetate decarboxylase | H+ + Oxaloacetate → CO2 + Pyruvate | cytosol | 1.1.1.38, 1.1.1.40, 4.1.1.3 | k141_1194_28 or k141_726_116 or (k141_726_115 and k141_726_116) | -
Oxaloacetate decarboxylase sodium pump | H+ [cytosol] + 2 Sodium [cytosol] + Oxaloacetate [cytosol] → CO2 [cytosol] + 2 Sodium [periplasm] + Pyruvate [cytosol] | several | - | k141_726_116 and k141_778_8 | -
Alcohol dehydrogenase  reverse rxn  acetaldehyde   ethanol | Acetaldehyde + H+ + NADH ⇌ Ethanol + NAD+ | cytosol | 1.1.1.1, 1.1.1.71 | k141_1194_130 or k141_350_14 | -
Alcohol dehydrogenase (ethanol) | Ethanol + NAD+ ⇌ Acetaldehyde + H+ + NADH | cytosol | 1.1.1.1, 1.1.1.71 | k141_1194_130 or k141_350_14 | -